# Biosynthesis of secondary metabolites - Shewanella putrefaciens CN-32 (part 1 of 3)
KEGG pathway spc01110
Organism: Shewanella putrefaciens CN-32 (Prokaryotes > Bacteria > other Gammaproteobacteria > Shewanella)
Genes are placed on KEGG's reference pathway by orthology. The organism may not use every step.
Class: Pathway map

Heme biosynthesis, plants and bacteria, glutamate => heme (module M00121, complete in this genome):
1) L-Glutamate <=> L-Glutamyl-tRNA(Glu). tRNA(Glu) + L-Glutamate + ATP <=> L-Glutamyl-tRNA(Glu) + Diphosphate + AMP (R05578, EC 6.1.1.17). Catalysed by glutamyl-tRNA synthetase: Sputcn32_2499.
2) L-Glutamyl-tRNA(Glu) <=> (S)-4-Amino-5-oxopentanoate. L-Glutamyl-tRNA(Glu) + NADPH + H+ <=> (S)-4-Amino-5-oxopentanoate + tRNA(Glu) + NADP+ (R04109, EC 1.2.1.70). Catalysed by glutamyl-tRNA reductase: Sputcn32_0800.
3) (S)-4-Amino-5-oxopentanoate <=> 5-Aminolevulinate. 5-Aminolevulinate <=> (S)-4-Amino-5-oxopentanoate (R02272, EC 5.4.3.8). Catalysed by glutamate-1-semialdehyde 2,1-aminomutase: Sputcn32_1119.
4) 5-Aminolevulinate <=> Porphobilinogen. 2 5-Aminolevulinate <=> Porphobilinogen + 2 H2O (R00036, EC 4.2.1.24). Catalysed by porphobilinogen synthase: Sputcn32_0497, Sputcn32_1755.
5) Porphobilinogen <=> Hydroxymethylbilane. 4 Porphobilinogen + H2O <=> Hydroxymethylbilane + 4 Ammonia (R00084, EC 2.5.1.61). Catalysed by hydroxymethylbilane synthase: Sputcn32_3587.
6) Hydroxymethylbilane <=> Uroporphyrinogen III. Hydroxymethylbilane <=> Uroporphyrinogen III + H2O (R03165, EC 4.2.1.75). Catalysed by uroporphyrinogen-III synthase: Sputcn32_3588.
7) Uroporphyrinogen III <=> Coproporphyrinogen III. Uroporphyrinogen III <=> Coproporphyrinogen III + 4 CO2 (R03197, EC 4.1.1.37). Catalysed by uroporphyrinogen decarboxylase: Sputcn32_3406.
8) Coproporphyrinogen III <=> Protoporphyrinogen IX. Coproporphyrinogen III + Oxygen <=> Protoporphyrinogen IX + 2 CO2 + 2 H2O (R03220, EC 1.3.3.3). Catalysed by coproporphyrinogen III oxidase: Sputcn32_0030. Alternatively: Coproporphyrinogen III + 2 S-Adenosyl-L-methionine <=> Protoporphyrinogen IX + 2 CO2 + 2 L-Methionine + 2 5'-Deoxyadenosine (R06895, EC 1.3.98.3). Catalysed by oxygen-independent coproporphyrinogen III oxidase: Sputcn32_3913.
9) Protoporphyrinogen IX <=> Protoporphyrin. Protoporphyrinogen IX + 3 Quinone <=> Protoporphyrin + 3 Hydroquinone (R09489, EC 1.3.5.3). Catalysed by menaquinone-dependent protoporphyrinogen oxidase: Sputcn32_0017, Sputcn32_0019, Sputcn32_3038.
10) Protoporphyrin <=> Heme. Protoporphyrin + Fe2+ <=> Heme + 2 H+ (R00310, EC 4.98.1.1). Catalysed by protoporphyrin/coproporphyrin ferrochelatase: Sputcn32_2296, Sputcn32_2683.

Valine/isoleucine biosynthesis, pyruvate => valine / 2-oxobutanoate => isoleucine (module M00019, complete in this genome):
1) Pyruvate <=> (S)-2-Acetolactate. (S)-2-Acetolactate + CO2 <=> 2 Pyruvate (R00226, EC 2.2.1.6). Catalysed by acetolactate synthase I/II/III large subunit: Sputcn32_2138, Sputcn32_3614; acetolactate synthase I/III small subunit: Sputcn32_2139; acetolactate synthase II small subunit: Sputcn32_3613.
2) (S)-2-Acetolactate <=> 3-Hydroxy-3-methyl-2-oxobutanoic acid (R05071, EC 1.1.1.86). Catalysed by ketol-acid reductoisomerase: Sputcn32_3615.
3) 3-Hydroxy-3-methyl-2-oxobutanoic acid <=> (R)-2,3-Dihydroxy-3-methylbutanoate. (R)-2,3-Dihydroxy-3-methylbutanoate + NADP+ <=> 3-Hydroxy-3-methyl-2-oxobutanoic acid + NADPH + H+ (R04440, EC 1.1.1.86). Catalysed by ketol-acid reductoisomerase: Sputcn32_3615.
  Alternative to steps 2-3: (S)-2-Acetolactate => (R)-2,3-Dihydroxy-3-methylbutanoate. (R)-2,3-Dihydroxy-3-methylbutanoate + NADP+ <=> (S)-2-Acetolactate + NADPH + H+ (R04439, EC 1.1.1.86). Catalysed by ketol-acid reductoisomerase: Sputcn32_3615.
4) (R)-2,3-Dihydroxy-3-methylbutanoate <=> 3-Methyl-2-oxobutanoic acid. (R)-2,3-Dihydroxy-3-methylbutanoate <=> 3-Methyl-2-oxobutanoic acid + H2O (R04441, EC 4.2.1.9). Catalysed by dihydroxy-acid dehydratase: Sputcn32_3612.
5) 3-Methyl-2-oxobutanoic acid <=> L-Valine. L-Valine + 2-Oxoglutarate <=> 3-Methyl-2-oxobutanoic acid + L-Glutamate (R01214, EC 2.6.1.42). Catalysed by branched-chain amino acid aminotransferase: Sputcn32_3649.
6) New starting compound: 2-Oxobutanoate <=> (S)-2-Aceto-2-hydroxybutanoate. Pyruvate + 2-Oxobutanoate <=> (S)-2-Aceto-2-hydroxybutanoate + CO2 (R08648, EC 2.2.1.6). Catalysed by acetolactate synthase I/II/III large subunit: Sputcn32_2138, Sputcn32_3614; acetolactate synthase I/III small subunit: Sputcn32_2139; acetolactate synthase II small subunit: Sputcn32_3613.
7) (S)-2-Aceto-2-hydroxybutanoate <=> (R)-3-Hydroxy-3-methyl-2-oxopentanoate (R05069, EC 1.1.1.86). Catalysed by ketol-acid reductoisomerase: Sputcn32_3615.
8) (R)-3-Hydroxy-3-methyl-2-oxopentanoate <=> (R)-2,3-Dihydroxy-3-methylpentanoate. (R)-2,3-Dihydroxy-3-methylpentanoate + NADP+ <=> (R)-3-Hydroxy-3-methyl-2-oxopentanoate + NADPH + H+ (R05068, EC 1.1.1.86). Catalysed by ketol-acid reductoisomerase: Sputcn32_3615.
9) (R)-2,3-Dihydroxy-3-methylpentanoate <=> (S)-3-Methyl-2-oxopentanoic acid. (R)-2,3-Dihydroxy-3-methylpentanoate <=> (S)-3-Methyl-2-oxopentanoic acid + H2O (R05070, EC 4.2.1.9). Catalysed by dihydroxy-acid dehydratase: Sputcn32_3612.
10) (S)-3-Methyl-2-oxopentanoic acid <=> L-Isoleucine. L-Isoleucine + 2-Oxoglutarate <=> (S)-3-Methyl-2-oxopentanoic acid + L-Glutamate (R02199, EC 2.6.1.42). Catalysed by branched-chain amino acid aminotransferase: Sputcn32_3649.

Histidine biosynthesis, PRPP => histidine (module M00026, complete in this genome):
1) 5-Phospho-alpha-D-ribose 1-diphosphate <=> 1-(5-Phospho-D-ribosyl)-ATP. 1-(5-Phospho-D-ribosyl)-ATP + Diphosphate <=> ATP + 5-Phospho-alpha-D-ribose 1-diphosphate (R01071, EC 2.4.2.17). Catalysed by ATP phosphoribosyltransferase: Sputcn32_2178.
2) 1-(5-Phospho-D-ribosyl)-ATP <=> Phosphoribosyl-AMP. 1-(5-Phospho-D-ribosyl)-ATP + H2O <=> Phosphoribosyl-AMP + Diphosphate (R04035, EC 3.6.1.31). Catalysed by phosphoribosyl-AMP cyclohydrolase / phosphoribosyl-ATP pyrophosphohydrolase: Sputcn32_2185.
3) Phosphoribosyl-AMP <=> 5-(5-Phospho-D-ribosylaminoformimino)-1-(5-phosphoribosyl)-imidazole-4-carboxamide. Phosphoribosyl-AMP + H2O <=> 5-(5-Phospho-D-ribosylaminoformimino)-1-(5-phosphoribosyl)-imidazole-4-carboxamide (R04037, EC 3.5.4.19). Catalysed by phosphoribosyl-AMP cyclohydrolase / phosphoribosyl-ATP pyrophosphohydrolase: Sputcn32_2185.
4) 5-(5-Phospho-D-ribosylaminoformimino)-1-(5-phosphoribosyl)-imidazole-4-carboxamide <=> N-(5'-Phospho-D-1'-ribulosylformimino)-5-amino-1-(5''-phospho-D-ribosyl)-4-imidazolecarboxamide (R04640, EC 5.3.1.16). Catalysed by phosphoribosylformimino-5-aminoimidazole carboxamide ribotide isomerase: Sputcn32_2183.
5) N-(5'-Phospho-D-1'-ribulosylformimino)-5-amino-1-(5''-phospho-D-ribosyl)-4-imidazolecarboxamide <=> D-erythro-1-(Imidazol-4-yl)glycerol 3-phosphate. N-(5'-Phospho-D-1'-ribulosylformimino)-5-amino-1-(5''-phospho-D-ribosyl)-4-imidazolecarboxamide + L-Glutamine <=> D-erythro-1-(Imidazol-4-yl)glycerol 3-phosphate + 1-(5'-Phosphoribosyl)-5-amino-4-imidazolecarboxamide + L-Glutamate (R04558, EC 4.3.2.10). Catalysed by imidazole glycerol-phosphate synthase subunit HisF: Sputcn32_2184; imidazole glycerol-phosphate synthase subunit HisH: Sputcn32_2182.
6) D-erythro-1-(Imidazol-4-yl)glycerol 3-phosphate <=> 3-(Imidazol-4-yl)-2-oxopropyl phosphate. D-erythro-1-(Imidazol-4-yl)glycerol 3-phosphate <=> 3-(Imidazol-4-yl)-2-oxopropyl phosphate + H2O (R03457, EC 4.2.1.19). Catalysed by imidazoleglycerol-phosphate dehydratase / histidinol-phosphatase: Sputcn32_2181.
7) 3-(Imidazol-4-yl)-2-oxopropyl phosphate <=> L-Histidinol phosphate. L-Histidinol phosphate + 2-Oxoglutarate <=> 3-(Imidazol-4-yl)-2-oxopropyl phosphate + L-Glutamate (R03243, EC 2.6.1.9). Catalysed by histidinol-phosphate aminotransferase: Sputcn32_2180.
8) L-Histidinol phosphate <=> L-Histidinol. L-Histidinol phosphate + H2O <=> L-Histidinol + Orthophosphate (R03013, EC 3.1.3.15). Catalysed by imidazoleglycerol-phosphate dehydratase / histidinol-phosphatase: Sputcn32_2181.
9) L-Histidinol <=> L-Histidinal. L-Histidinol + NAD+ <=> L-Histidinal + NADH + H+ (R03012, EC 1.1.1.23). Catalysed by histidinol dehydrogenase: Sputcn32_2179.
10) L-Histidinal <=> L-Histidine. L-Histidinal + H2O + NAD+ <=> L-Histidine + NADH + H+ (R01163, EC 1.1.1.23). Catalysed by histidinol dehydrogenase: Sputcn32_2179.

Riboflavin biosynthesis, plants and bacteria, GTP => riboflavin/FMN/FAD (module M00125, complete in this genome):
1) GTP <=> 2,5-Diamino-6-(5-phospho-D-ribosylamino)pyrimidin-4(3H)-one. GTP + 4 H2O <=> Formate + 2,5-Diamino-6-(5-phospho-D-ribosylamino)pyrimidin-4(3H)-one + 2 Orthophosphate (R00425, EC 3.5.4.25). Catalysed by GTP cyclohydrolase II: Sputcn32_1543; 3,4-dihydroxy 2-butanone 4-phosphate synthase / GTP cyclohydrolase II: Sputcn32_2776.
2) 2,5-Diamino-6-(5-phospho-D-ribosylamino)pyrimidin-4(3H)-one <=> 5-Amino-6-(5'-phosphoribosylamino)uracil. 2,5-Diamino-6-(5-phospho-D-ribosylamino)pyrimidin-4(3H)-one + H2O <=> 5-Amino-6-(5'-phosphoribosylamino)uracil + Ammonia (R03459, EC 3.5.4.26). Catalysed by diaminohydroxyphosphoribosylaminopyrimidine deaminase / 5-amino-6-(5-phosphoribosylamino)uracil reductase: Sputcn32_2778.
3) 5-Amino-6-(5'-phosphoribosylamino)uracil <=> 5-Amino-6-(5'-phospho-D-ribitylamino)uracil. 5-Amino-6-(5'-phospho-D-ribitylamino)uracil + NADP+ <=> 5-Amino-6-(5'-phosphoribosylamino)uracil + NADPH + H+ (R03458, EC 1.1.1.193). Catalysed by diaminohydroxyphosphoribosylaminopyrimidine deaminase / 5-amino-6-(5-phosphoribosylamino)uracil reductase: Sputcn32_2778.
4) 5-Amino-6-(5'-phospho-D-ribitylamino)uracil <=> 5-Amino-6-(1-D-ribitylamino)uracil. 5-Amino-6-(5'-phospho-D-ribitylamino)uracil + H2O <=> 5-Amino-6-(1-D-ribitylamino)uracil + Orthophosphate (R07280, EC 3.1.3.104). Catalysed by FMN hydrolase / 5-amino-6-(5-phospho-D-ribitylamino)uracil phosphatase: Sputcn32_3579.
5) New starting compound: D-Ribulose 5-phosphate <=> L-3,4-Dihydroxybutan-2-one 4-phosphate. D-Ribulose 5-phosphate <=> L-3,4-Dihydroxybutan-2-one 4-phosphate + Formate (R07281, EC 4.1.99.12). Catalysed by 3,4-dihydroxy 2-butanone 4-phosphate synthase: Sputcn32_0134; 3,4-dihydroxy 2-butanone 4-phosphate synthase / GTP cyclohydrolase II: Sputcn32_2776.
6) 5-Amino-6-(1-D-ribitylamino)uracil + L-3,4-Dihydroxybutan-2-one 4-phosphate <=> 6,7-Dimethyl-8-(D-ribityl)lumazine. 5-Amino-6-(1-D-ribitylamino)uracil + L-3,4-Dihydroxybutan-2-one 4-phosphate <=> 6,7-Dimethyl-8-(D-ribityl)lumazine + 2 H2O + Orthophosphate (R04457, EC 2.5.1.78). Catalysed by 6,7-dimethyl-8-ribityllumazine synthase: Sputcn32_2775.
7) 6,7-Dimethyl-8-(D-ribityl)lumazine <=> Riboflavin. 2 6,7-Dimethyl-8-(D-ribityl)lumazine <=> Riboflavin + 5-Amino-6-(1-D-ribitylamino)uracil (R00066, EC 2.5.1.9). Catalysed by riboflavin synthase: Sputcn32_2020, Sputcn32_2777.
8) Riboflavin <=> FMN. ATP + Riboflavin <=> ADP + FMN (R00549, EC 2.7.1.26). Catalysed by riboflavin kinase / FMN adenylyltransferase: Sputcn32_1058.
9) FMN <=> FAD. ATP + FMN <=> Diphosphate + FAD (R00161, EC 2.7.7.2). Catalysed by riboflavin kinase / FMN adenylyltransferase: Sputcn32_1058.

Menaquinone biosynthesis, chorismate (+ polyprenyl-PP) => menaquinol (module M00116, complete in this genome):
1) Chorismate <=> Isochorismate (R01717, EC 5.4.4.2). Catalysed by menaquinone-specific isochorismate synthase: Sputcn32_3873.
2) Isochorismate <=> 2-Succinyl-5-enolpyruvyl-6-hydroxy-3-cyclohexene-1-carboxylate. Isochorismate + 2-Oxoglutarate <=> 2-Succinyl-5-enolpyruvyl-6-hydroxy-3-cyclohexene-1-carboxylate + CO2 (R08165, EC 2.2.1.9). Catalysed by 2-succinyl-5-enolpyruvyl-6-hydroxy-3-cyclohexene-1-carboxylate synthase: Sputcn32_0310.
3) 2-Succinyl-5-enolpyruvyl-6-hydroxy-3-cyclohexene-1-carboxylate <=> (1R,6R)-6-Hydroxy-2-succinylcyclohexa-2,4-diene-1-carboxylate. 2-Succinyl-5-enolpyruvyl-6-hydroxy-3-cyclohexene-1-carboxylate <=> (1R,6R)-6-Hydroxy-2-succinylcyclohexa-2,4-diene-1-carboxylate + Pyruvate (R08166, EC 4.2.99.20). Catalysed by 2-succinyl-6-hydroxy-2,4-cyclohexadiene-1-carboxylate synthase: Sputcn32_0309.
4) (1R,6R)-6-Hydroxy-2-succinylcyclohexa-2,4-diene-1-carboxylate <=> 2-Succinylbenzoate. 2-Succinylbenzoate + H2O <=> (1R,6R)-6-Hydroxy-2-succinylcyclohexa-2,4-diene-1-carboxylate (R04031, EC 4.2.1.113). Catalysed by o-succinylbenzoate synthase: Sputcn32_0308.
5) 2-Succinylbenzoate <=> 2-Succinylbenzoyl-CoA. ATP + 2-Succinylbenzoate + CoA <=> AMP + Diphosphate + 2-Succinylbenzoyl-CoA (R04030, EC 6.2.1.26). Catalysed by o-succinylbenzoate---CoA ligase: Sputcn32_0307.
6) 2-Succinylbenzoyl-CoA <=> 1,4-Dihydroxy-2-naphthoyl-CoA. 2-Succinylbenzoyl-CoA <=> 1,4-Dihydroxy-2-naphthoyl-CoA + H2O (R07263, EC 4.1.3.36). Catalysed by naphthoate synthase: Sputcn32_3920.
7) 1,4-Dihydroxy-2-naphthoyl-CoA <=> 1,4-Dihydroxy-2-naphthoate. 1,4-Dihydroxy-2-naphthoyl-CoA + H2O <=> 1,4-Dihydroxy-2-naphthoate + CoA (R07262, EC 3.1.2.28). Catalysed by 1,4-dihydroxy-2-naphthoyl-CoA hydrolase: Sputcn32_3008.
8) 1,4-Dihydroxy-2-naphthoate + all-trans-Polyprenyl diphosphate <=> Demethylmenaquinol. all-trans-Polyprenyl diphosphate + 1,4-Dihydroxy-2-naphthoate <=> Demethylmenaquinol + Diphosphate + CO2 (R10757, EC 2.5.1.74). Catalysed by 1,4-dihydroxy-2-naphthoate polyprenyltransferase: Sputcn32_1726.
9) Demethylmenaquinol <=> Menaquinol. Demethylmenaquinol + S-Adenosyl-L-methionine <=> Menaquinol + S-Adenosyl-L-homocysteine (R09736, EC 2.1.1.163). Catalysed by demethylmenaquinone methyltransferase / 2-methoxy-6-polyprenyl-1,4-benzoquinol methylase: Sputcn32_0506.

Ubiquinone biosynthesis, prokaryotes, chorismate (+ polyprenyl-PP) => ubiquinol (module M00117, complete in this genome):
1) Chorismate <=> 4-Hydroxybenzoate. 4-Hydroxybenzoate + Pyruvate <=> Chorismate (R01302, EC 4.1.3.40). Catalysed by chorismate lyase: Sputcn32_0126.
2) 4-Hydroxybenzoate + all-trans-Polyprenyl diphosphate <=> 4-Hydroxy-3-polyprenylbenzoate. all-trans-Polyprenyl diphosphate + 4-Hydroxybenzoate <=> 4-Hydroxy-3-polyprenylbenzoate + Diphosphate (R05000, EC 2.5.1.39). Catalysed by 4-hydroxybenzoate polyprenyltransferase: Sputcn32_3372.
3) 4-Hydroxy-3-polyprenylbenzoate <=> 2-Polyprenylphenol. 2-Polyprenylphenol + CO2 <=> 4-Hydroxy-3-polyprenylbenzoate (R04985, EC 4.1.1.98). Catalysed by 4-hydroxy-3-polyprenylbenzoate decarboxylase: Sputcn32_3352; flavin prenyltransferase: Sputcn32_0828.
4) 2-Polyprenylphenol <=> 2-Polyprenyl-6-hydroxyphenol. 2-Polyprenylphenol + NADPH + H+ + Oxygen <=> 2-Polyprenyl-6-hydroxyphenol + NADP+ + H2O (R08768, EC 1.14.13.240). Catalysed by 2-polyprenylphenol 6-hydroxylase: Sputcn32_3212.
5) 2-Polyprenyl-6-hydroxyphenol <=> 2-Polyprenyl-6-methoxyphenol. 2-Polyprenyl-6-hydroxyphenol + S-Adenosyl-L-methionine <=> 2-Polyprenyl-6-methoxyphenol + S-Adenosyl-L-homocysteine (R08769, EC 2.1.1.222). Catalysed by 2-polyprenyl-6-hydroxyphenyl methylase / 3-demethylubiquinone-9 3-methyltransferase: Sputcn32_2071.
6) 2-Polyprenyl-6-methoxyphenol <=> 2-Methoxy-6-all-trans-polyprenyl-1,4-benzoquinol. 2-Polyprenyl-6-methoxyphenol + Oxygen <=> 2-Methoxy-6-all-trans-polyprenyl-1,4-benzoquinol + H2O (R12658, EC 1.14.13.-). Catalysed by 2-octaprenyl-6-methoxyphenol hydroxylase: Sputcn32_3213.
7) 2-Methoxy-6-all-trans-polyprenyl-1,4-benzoquinol <=> 5-Methoxy-2-methyl-3-(all-trans-polyprenyl)benzene-1,4-diol. S-Adenosyl-L-methionine + 2-Methoxy-6-all-trans-polyprenyl-1,4-benzoquinol <=> S-Adenosyl-L-homocysteine + 5-Methoxy-2-methyl-3-(all-trans-polyprenyl)benzene-1,4-diol (R09737, EC 2.1.1.201). Catalysed by demethylmenaquinone methyltransferase / 2-methoxy-6-polyprenyl-1,4-benzoquinol methylase: Sputcn32_0506.
8) 5-Methoxy-2-methyl-3-(all-trans-polyprenyl)benzene-1,4-diol <=> 3-Demethylubiquinol. 5-Methoxy-2-methyl-3-(all-trans-polyprenyl)benzene-1,4-diol + Reduced acceptor + Oxygen <=> 3-Demethylubiquinol + Acceptor + H2O (R12067, EC 1.14.99.60). Catalysed by 3-demethoxyubiquinol 3-hydroxylase: Sputcn32_2854.
9) 3-Demethylubiquinol <=> Ubiquinol. S-Adenosyl-L-methionine + 3-Demethylubiquinol <=> S-Adenosyl-L-homocysteine + Ubiquinol (R12657, EC 2.1.1.64). Catalysed by 2-polyprenyl-6-hydroxyphenyl methylase / 3-demethylubiquinone-9 3-methyltransferase: Sputcn32_2071.

Ubiquinone biosynthesis, O2-independent, prokaryotes, chorismate (+ polyprenyl-PP) => ubiquinol (module M00989, complete in this genome):
1) Chorismate <=> 4-Hydroxybenzoate. Reaction R01302 (Sputcn32_0126), as in step 1 of module M00117.
2) 4-Hydroxybenzoate + all-trans-Polyprenyl diphosphate <=> 4-Hydroxy-3-polyprenylbenzoate. Reaction R05000 (Sputcn32_3372), as in step 2 of module M00117.
3) 4-Hydroxy-3-polyprenylbenzoate <=> 2-Polyprenylphenol. Reaction R04985 (Sputcn32_3352, Sputcn32_0828), as in step 3 of module M00117.
4) 2-Polyprenylphenol <=> 2-Polyprenyl-6-hydroxyphenol. 2-Polyprenylphenol + Prephenate + Acceptor <=> 2-Polyprenyl-6-hydroxyphenol + Phenylpyruvate + CO2 + Reduced acceptor (R13439, EC 1.97.1.15). Catalysed by 2-(all-trans-polyprenyl)phenol 6-hydroxylase (prephenate) UbiU: Sputcn32_2805; 2-(all-trans-polyprenyl)phenol 6-hydroxylase (prephenate) UbiV: Sputcn32_2806.
5) 2-Polyprenyl-6-hydroxyphenol <=> 2-Polyprenyl-6-methoxyphenol. Reaction R08769 (Sputcn32_2071), as in step 5 of module M00117.
6) 2-Polyprenyl-6-methoxyphenol <=> 2-Methoxy-6-all-trans-polyprenyl-1,4-benzoquinol. 2-Polyprenyl-6-methoxyphenol + Prephenate + Acceptor <=> 2-Methoxy-6-all-trans-polyprenyl-1,4-benzoquinol + Phenylpyruvate + CO2 + Reduced acceptor (R13440, EC 1.97.1.15). Catalysed by 2-(all-trans-polyprenyl)phenol 6-hydroxylase (prephenate) UbiU: Sputcn32_2805; 2-(all-trans-polyprenyl)phenol 6-hydroxylase (prephenate) UbiV: Sputcn32_2806.
7) 2-Methoxy-6-all-trans-polyprenyl-1,4-benzoquinol <=> 5-Methoxy-2-methyl-3-(all-trans-polyprenyl)benzene-1,4-diol. Reaction R09737 (Sputcn32_0506), as in step 7 of module M00117.
8) 5-Methoxy-2-methyl-3-(all-trans-polyprenyl)benzene-1,4-diol <=> 3-Demethylubiquinol. 5-Methoxy-2-methyl-3-(all-trans-polyprenyl)benzene-1,4-diol + Prephenate + Acceptor <=> 3-Demethylubiquinol + Phenylpyruvate + CO2 + Reduced acceptor (R13441, EC 1.97.1.15). Catalysed by 2-(all-trans-polyprenyl)phenol 6-hydroxylase (prephenate) UbiU: Sputcn32_2805; 2-(all-trans-polyprenyl)phenol 6-hydroxylase (prephenate) UbiV: Sputcn32_2806.
9) 3-Demethylubiquinol <=> Ubiquinol. Reaction R12657 (Sputcn32_2071), as in step 9 of module M00117.

Shikimate pathway, phosphoenolpyruvate + erythrose-4P => chorismate (module M00022, complete in this genome):
1) Phosphoenolpyruvate + D-Erythrose 4-phosphate <=> 2-Dehydro-3-deoxy-D-arabino-heptonate 7-phosphate. Phosphoenolpyruvate + D-Erythrose 4-phosphate + H2O <=> 2-Dehydro-3-deoxy-D-arabino-heptonate 7-phosphate + Orthophosphate (R01826, EC 2.5.1.54). Catalysed by 3-deoxy-7-phosphoheptulonate synthase: Sputcn32_1172, Sputcn32_2245, Sputcn32_3238.
2) 2-Dehydro-3-deoxy-D-arabino-heptonate 7-phosphate <=> 3-Dehydroquinate. 2-Dehydro-3-deoxy-D-arabino-heptonate 7-phosphate <=> 3-Dehydroquinate + Orthophosphate (R03083, EC 4.2.3.4). Catalysed by 3-dehydroquinate synthase: Sputcn32_3705.
3) 3-Dehydroquinate <=> 3-Dehydroshikimate. 3-Dehydroquinate <=> 3-Dehydroshikimate + H2O (R03084, EC 4.2.1.10). Catalysed by 3-dehydroquinate dehydratase II: Sputcn32_3348.
4) 3-Dehydroshikimate <=> Shikimate. Shikimate + NADP+ <=> 3-Dehydroshikimate + NADPH + H+ (R02413, EC 1.1.1.25). Catalysed by shikimate dehydrogenase: Sputcn32_0032.
5) Shikimate <=> Shikimate 3-phosphate. ATP + Shikimate <=> ADP + Shikimate 3-phosphate (R02412, EC 2.7.1.71). Catalysed by shikimate kinase: Sputcn32_3706.
6) Shikimate 3-phosphate <=> 5-O-(1-Carboxyvinyl)-3-phosphoshikimate. Phosphoenolpyruvate + Shikimate 3-phosphate <=> Orthophosphate + 5-O-(1-Carboxyvinyl)-3-phosphoshikimate (R03460, EC 2.5.1.19). Catalysed by 3-phosphoshikimate 1-carboxyvinyltransferase: Sputcn32_2044.
7) 5-O-(1-Carboxyvinyl)-3-phosphoshikimate <=> Chorismate. 5-O-(1-Carboxyvinyl)-3-phosphoshikimate <=> Chorismate + Orthophosphate (R01714, EC 4.2.3.5). Catalysed by chorismate synthase: Sputcn32_2451.

Tryptophan biosynthesis, chorismate => tryptophan (module M00023, complete in this genome):
1) Chorismate <=> Anthranilate. Chorismate + Ammonia <=> Anthranilate + Pyruvate + H2O (R00985, EC 4.1.3.27). Catalysed by anthranilate synthase component I: Sputcn32_2403; anthranilate synthase component II: Sputcn32_2404. Alternatively: Chorismate + L-Glutamine <=> Anthranilate + Pyruvate + L-Glutamate (R00986, EC 4.1.3.27). Catalysed by anthranilate synthase component I: Sputcn32_2403; anthranilate synthase component II: Sputcn32_2404.
2) Anthranilate <=> N-(5-Phospho-D-ribosyl)anthranilate. N-(5-Phospho-D-ribosyl)anthranilate + Diphosphate <=> Anthranilate + 5-Phospho-alpha-D-ribose 1-diphosphate (R01073, EC 2.4.2.18). Catalysed by anthranilate phosphoribosyltransferase: Sputcn32_2405.
3) N-(5-Phospho-D-ribosyl)anthranilate <=> 1-(2-Carboxyphenylamino)-1-deoxy-D-ribulose 5-phosphate (R03509, EC 5.3.1.24). Catalysed by indole-3-glycerol phosphate synthase / phosphoribosylanthranilate isomerase: Sputcn32_2406.
4) 1-(2-Carboxyphenylamino)-1-deoxy-D-ribulose 5-phosphate <=> Indoleglycerol phosphate. 1-(2-Carboxyphenylamino)-1-deoxy-D-ribulose 5-phosphate <=> Indoleglycerol phosphate + CO2 + H2O (R03508, EC 4.1.1.48). Catalysed by indole-3-glycerol phosphate synthase / phosphoribosylanthranilate isomerase: Sputcn32_2406.
5) Indoleglycerol phosphate <=> L-Tryptophan. L-Serine + Indoleglycerol phosphate <=> L-Tryptophan + D-Glyceraldehyde 3-phosphate + H2O (R02722, EC 4.2.1.20). Catalysed by tryptophan synthase alpha chain: Sputcn32_2408; tryptophan synthase beta chain: Sputcn32_2407.

Glyoxylate cycle (module M00012, complete in this genome):
1) Acetyl-CoA + Oxaloacetate <=> Citrate. Citrate + CoA <=> Acetyl-CoA + H2O + Oxaloacetate (R00351, EC 2.3.3.1, 2.3.3.5). Catalysed by citrate synthase: Sputcn32_2274; 2-methylcitrate synthase: Sputcn32_3645.
2) Citrate <=> cis-Aconitate. Citrate <=> cis-Aconitate + H2O (R01325, EC 4.2.1.3). Catalysed by aconitate hydratase 2 / 2-methylisocitrate dehydratase: Sputcn32_3409.
3) cis-Aconitate <=> Isocitrate. Isocitrate <=> cis-Aconitate + H2O (R01900, EC 4.2.1.3). Catalysed by aconitate hydratase 2 / 2-methylisocitrate dehydratase: Sputcn32_3409.
4) Isocitrate <=> Glyoxylate. Isocitrate <=> Succinate + Glyoxylate (R00479, EC 4.1.3.1). Catalysed by isocitrate/methylisocitrate lyase: Sputcn32_1239.
5) Acetyl-CoA + Glyoxylate <=> (S)-Malate. (S)-Malate + CoA <=> Acetyl-CoA + H2O + Glyoxylate (R00472, EC 2.3.3.9). Catalysed by malate synthase: Sputcn32_1238.
6) (S)-Malate <=> Oxaloacetate. (S)-Malate + NAD+ <=> Oxaloacetate + NADH + H+ (R00342, EC 1.1.1.37). Catalysed by malate dehydrogenase: Sputcn32_3219.

Threonine biosynthesis, aspartate => homoserine => threonine (module M00018, complete in this genome):
1) L-Aspartate <=> 4-Phospho-L-aspartate. ATP + L-Aspartate <=> ADP + 4-Phospho-L-aspartate (R00480, EC 2.7.2.4). Catalysed by aspartate kinase: Sputcn32_0680, Sputcn32_2744; bifunctional aspartokinase / homoserine dehydrogenase 1: Sputcn32_2735; bifunctional aspartokinase / homoserine dehydrogenase 2: Sputcn32_0617.
2) 4-Phospho-L-aspartate <=> L-Aspartate 4-semialdehyde. L-Aspartate 4-semialdehyde + Orthophosphate + NADP+ <=> 4-Phospho-L-aspartate + NADPH + H+ (R02291, EC 1.2.1.11). Catalysed by aspartate-semialdehyde dehydrogenase: Sputcn32_2443.
3) L-Aspartate 4-semialdehyde <=> L-Homoserine. L-Homoserine + NAD+ <=> L-Aspartate 4-semialdehyde + NADH + H+ (R01773, EC 1.1.1.3). Catalysed by bifunctional aspartokinase / homoserine dehydrogenase 1: Sputcn32_2735; bifunctional aspartokinase / homoserine dehydrogenase 2: Sputcn32_0617. Alternatively: L-Homoserine + NADP+ <=> L-Aspartate 4-semialdehyde + NADPH + H+ (R01775, EC 1.1.1.3). Catalysed by bifunctional aspartokinase / homoserine dehydrogenase 1: Sputcn32_2735; bifunctional aspartokinase / homoserine dehydrogenase 2: Sputcn32_0617.
4) L-Homoserine <=> O-Phospho-L-homoserine. ATP + L-Homoserine <=> ADP + O-Phospho-L-homoserine (R01771, EC 2.7.1.39). Catalysed by homoserine kinase: Sputcn32_2734.
5) O-Phospho-L-homoserine <=> L-Threonine. O-Phospho-L-homoserine + H2O <=> L-Threonine + Orthophosphate (R01466, EC 4.2.3.1). Catalysed by threonine synthase: Sputcn32_2733.

Leucine biosynthesis, 2-oxoisovalerate => 2-oxoisocaproate (module M00432, complete in this genome):
1) 3-Methyl-2-oxobutanoic acid + Acetyl-CoA <=> alpha-Isopropylmalate. alpha-Isopropylmalate + CoA <=> Acetyl-CoA + 3-Methyl-2-oxobutanoic acid + H2O (R01213, EC 2.3.3.13). Catalysed by 2-isopropylmalate synthase: Sputcn32_0471.
2) alpha-Isopropylmalate <=> (2R,3S)-3-Isopropylmalate. alpha-Isopropylmalate <=> 2-Isopropylmaleate + H2O (R03968, EC 4.2.1.33). Catalysed by 3-isopropylmalate/(R)-2-methylmalate dehydratase large subunit: Sputcn32_0473; 3-isopropylmalate/(R)-2-methylmalate dehydratase small subunit: Sputcn32_0474. Then: (2R,3S)-3-Isopropylmalate <=> 2-Isopropylmaleate + H2O (R04001, EC 4.2.1.33). Catalysed by 3-isopropylmalate/(R)-2-methylmalate dehydratase large subunit: Sputcn32_0473; 3-isopropylmalate/(R)-2-methylmalate dehydratase small subunit: Sputcn32_0474.
3) (2R,3S)-3-Isopropylmalate => 4-Methyl-2-oxopentanoate. (2R,3S)-3-Isopropylmalate + NAD+ <=> (2S)-2-Isopropyl-3-oxosuccinate + NADH + H+ (R04426, EC 1.1.1.85). Catalysed by 3-isopropylmalate dehydrogenase: Sputcn32_0472. Then: 4-Methyl-2-oxopentanoate + CO2 <=> (2S)-2-Isopropyl-3-oxosuccinate (R01652). Non-enzymatic.

dTDP-L-Rha biosynthesis, Glc-1P => dTDP-L-Rha (module M00793, complete in this genome):
1) D-Glucose 1-phosphate <=> dTDP-glucose. dTTP + D-Glucose 1-phosphate <=> Diphosphate + dTDP-glucose (R02328, EC 2.7.7.24). Catalysed by glucose-1-phosphate thymidylyltransferase: Sputcn32_2539.
2) dTDP-glucose <=> dTDP-4-oxo-6-deoxy-D-glucose. dTDP-glucose <=> dTDP-4-oxo-6-deoxy-D-glucose + H2O (R06513, EC 4.2.1.46). Catalysed by dTDP-glucose 4,6-dehydratase: Sputcn32_2540.
3) dTDP-4-oxo-6-deoxy-D-glucose <=> dTDP-4-dehydro-beta-L-rhamnose (R06514, EC 5.1.3.13). Catalysed by dTDP-4-dehydrorhamnose 3,5-epimerase: Sputcn32_2537, Sputcn32_3890.
4) dTDP-4-dehydro-beta-L-rhamnose <=> dTDP-L-rhamnose. dTDP-L-rhamnose + NADP+ <=> dTDP-4-dehydro-beta-L-rhamnose + NADPH + H+ (R02777, EC 1.1.1.133). Catalysed by dTDP-4-dehydrorhamnose reductase: Sputcn32_2538, Sputcn32_3891.

Phenylalanine biosynthesis, chorismate => phenylpyruvate => phenylalanine (module M00024, complete in this genome):
1) Chorismate <=> Prephenate (R01715, EC 5.4.99.5). Catalysed by chorismate mutase / prephenate dehydratase: Sputcn32_1177; chorismate mutase / prephenate dehydrogenase: Sputcn32_1173.
2) Prephenate <=> Phenylpyruvate. Prephenate <=> Phenylpyruvate + H2O + CO2 (R01373, EC 4.2.1.51). Catalysed by chorismate mutase / prephenate dehydratase: Sputcn32_1177.
